One subsystem of SRR9206423.asm1 (Gibbons-Lab/2021_microbiome_course_data), a genome-scale metabolic model of an organism or community that the file does not name: 3 reactions and 5 genes.
The model file names no subsystems; reactions are grouped by the subsystem or pathway that their identifiers have in BiGG, VMH, KEGG or MetaCyc, so a group may be only a fragment of its pathway.

reaction | equation | compartment | EC | gene rule | PMID
2-dehydro-3-deoxy-phosphogluconate aldolase | 4 Hydroxy 2 oxoglutarate ⇌ Glyoxylate + Pyruvate | cytosol | 4.1.3.16, 4.1.3.42 | k141_89_30 | -
Glyoxylate oxidase | Glyoxylate + H2O + NAD+ → 2 H+ + NADH + Oxalate | cytosol | - | k141_52_43 | -
(3R)-3-Hydroxybutanoyl-CoA hydro-lyase | (R)-3-Hydroxybutyryl-CoA ⇌ Crotonoyl-CoA + H2O | cytosol | 4.2.1.55 | k141_118_59 or k141_122_22 or k141_137_243 | -

Genes: k141_89_30, k141_52_43, k141_118_59, k141_122_22, k141_137_243

Subsystem: Glyoxylate and dicarboxylate metabolism